Cardiolipin Biosynthesis CL(8:0/11:0/21:0/i-22:0) (SMP0304678)

Organism: Mus musculus
Category: Metabolite Pathway / Metabolic

Summary
Cardiolipin (CL) is an important component of the inner mitochondrial membrane where it constitutes about 20% of the total lipid composition. It is essential for the optimal function of numerous enzymes that are involved in mitochondrial energy metabolism (Wikipedia). Cardiolipin biosynthesis occurs mainly in the mitochondria, but there also exists an alternative synthesis route for CDP-diacylglycerol that takes place in the endoplasmic reticulum. This second route may supplement this pathway. All membrane-localized enzymes are coloured dark green in the image. First, dihydroxyacetone phosphate (or glycerone phosphate) from glycolysis is used by the cytosolic enzyme glycerol-3-phosphate dehydrogenase [NAD(+)] to synthesize sn-glycerol 3-phosphate. Second, the mitochondrial outer membrane enzyme glycerol-3-phosphate acyltransferase esterifies an acyl-group to the sn-1 position of sn-glycerol 3-phosphate to form 1-acyl-sn-glycerol 3-phosphate (lysophosphatidic acid or LPA). Third, the enzyme 1-acyl-sn-glycerol-3-phosphate acyltransferase converts LPA into phosphatidic acid (PA or 1,2-diacyl-sn-glycerol 3-phosphate) by esterifying an acyl-group to the sn-2 position of the glycerol backbone. PA is then transferred to the inner mitochondrial membrane to continue cardiolipin synthesis. Fourth, magnesium-dependent phosphatidate cytidylyltransferase catalyzes the conversion of PA into CDP-diacylglycerol. Fifth, CDP-diacylglycerol--glycerol-3-phosphate 3-phosphatidyltransferase synthesizes phosphatidylglycerophosphate (PGP). Sixth, phosphatidylglycerophosphatase and protein-tyrosine phosphatase dephosphorylates PGP to form phosphatidylglycerol (PG). Last, cardiolipin synthase catalyzes the synthesis of cardiolipin by transferring a phosphatidyl group from a second CDP-diacylglycerol to PG. It requires a divalent metal cation cofactor.

References
PMID 3027100, PMID 3755721, PMID 3015943, PMID 1721057, PMID 16682971, PMID 16141072